f_prausnitzii-checkpoint (TimBlokker/Metabolic_modeling): Exchange and demand reactions
Organism: an organism or community that the file does not name
19 reactions.

Boundary reactions, cytosolic, leaves the system: Aminoacetaldehyde; 4-hydroxy-5-methyl-3(2H)-furanone; Selenophosphate.
Boundary reactions, extracellular, both ways: 5-Oxoproline; N-Acyl-L-aspartate; N-Acetyl-L-glutamate; Capsular polysaccharide (F. prausnitzii, putative); (S)-Dihydroorotate; Fe(III)dicitrate; D-Glucose; (R)-Glycerate; Glycyl-glycine; Leucylglycine; Leucylleucine; Phenyllactate; L-Prolinylglycine; Selenide; Urate.
Boundary reactions, cytosolic, both ways: Hydroxypyruvate.